# Cysteine and methionine metabolism - Francisella philomiragia subsp. philomiragia ATCC 25017
KEGG pathway fph00270
Organism: Francisella philomiragia subsp. philomiragia ATCC 25017 (Prokaryotes > Bacteria > other Gammaproteobacteria > Francisella)
The steps and any description are KEGG's general ones. This genome's genes are matched to them by orthology.
Class: Metabolism > Amino acid metabolism

Cysteine biosynthesis, serine => cysteine (module M00021, complete in this genome):
1. L-Serine <=> O-Acetyl-L-serine. L-Serine + Acetyl-CoA <=> O-Acetyl-L-serine + CoA (R00586, EC 2.3.1.30). Catalysed by serine O-acetyltransferase: Fphi_0601.
2. O-Acetyl-L-serine + Hydrogen sulfide => L-Cysteine. O-Acetyl-L-serine + Hydrogen sulfide <=> L-Cysteine + Acetate (R00897, EC 2.5.1.47). Catalysed by cysteine synthase: Fphi_0599.

Methionine biosynthesis, aspartate => homoserine => methionine (module M00017, partly present):
1. L-Aspartate => 4-Phospho-L-aspartate. ATP + L-Aspartate <=> ADP + 4-Phospho-L-aspartate (R00480, EC 2.7.2.4). Catalysed by aspartate kinase: Fphi_0877, Fphi_0927; bifunctional aspartokinase / homoserine dehydrogenase 1: Fphi_0313.
2. 4-Phospho-L-aspartate => L-Aspartate 4-semialdehyde. L-Aspartate 4-semialdehyde + Orthophosphate + NADP+ <=> 4-Phospho-L-aspartate + NADPH + H+ (R02291, EC 1.2.1.11). Catalysed by aspartate-semialdehyde dehydrogenase: Fphi_0314.
3. L-Aspartate 4-semialdehyde <=> L-Homoserine. L-Homoserine + NAD+ <=> L-Aspartate 4-semialdehyde + NADH + H+ (R01773, EC 1.1.1.3). Catalysed by bifunctional aspartokinase / homoserine dehydrogenase 1: Fphi_0313. Alternatively: L-Homoserine + NADP+ <=> L-Aspartate 4-semialdehyde + NADPH + H+ (R01775, EC 1.1.1.3). Catalysed by bifunctional aspartokinase / homoserine dehydrogenase 1: Fphi_0313.
4. L-Homoserine <=> O-Succinyl-L-homoserine. Succinyl-CoA + L-Homoserine <=> CoA + O-Succinyl-L-homoserine (R01777, EC 2.3.1.46). Catalysed by homoserine O-succinyltransferase/O-acetyltransferase: Fphi_0332.
5. O-Succinyl-L-homoserine => L-Cystathionine. Reaction R03260. No gene is listed for this step.
6. From the product of step 3: L-Homoserine => O-Phospho-L-homoserine. ATP + L-Homoserine <=> ADP + O-Phospho-L-homoserine (R01771, EC 2.7.1.39). Catalysed by homoserine kinase: Fphi_0312.
7. O-Phospho-L-homoserine => L-Cystathionine. Reaction R13363. No gene is listed for this step.
8. L-Cystathionine => L-Homocysteine. Reaction R01286. No gene is listed for this step.
9. L-Homocysteine => L-Methionine. Reaction R00946 or R04405. No gene is listed for this step.

Further reactions:
- L-Methionine => S-Adenosyl-L-methionine. Orthophosphate + Diphosphate + S-Adenosyl-L-methionine <=> ATP + L-Methionine + H2O (R00177, EC 2.5.1.6). Catalysed by S-adenosylmethionine synthetase: Fphi_1051.
- 5'-Methylthioadenosine => 5-Methylthio-D-ribose. 5'-Methylthioadenosine + H2O <=> Adenine + 5-Methylthio-D-ribose (R01401, EC 3.2.2.9). Catalysed by adenosylhomocysteine/aminodeoxyfutalosine nucleosidase: Fphi_0356.
- 5'-Methylthioadenosine => S-Methyl-5-thio-D-ribose 1-phosphate. 5'-Methylthioadenosine + Orthophosphate <=> Adenine + S-Methyl-5-thio-D-ribose 1-phosphate (R01402, EC 2.4.2.28). Catalysed by purine-nucleoside/S-methyl-5'-thioadenosine phosphorylase / adenosine deaminase: Fphi_0033.
- S-Adenosyl-L-homocysteine => S-Ribosyl-L-homocysteine. S-Adenosyl-L-homocysteine + H2O <=> S-Ribosyl-L-homocysteine + Adenine (R00194, EC 3.2.2.9). Catalysed by adenosylhomocysteine/aminodeoxyfutalosine nucleosidase: Fphi_0356.
- Methanethiol => L-Methionine. O-Acetyl-L-homoserine + Methanethiol <=> L-Methionine + Acetate (R00651, EC 2.5.1.49). Catalysed by O-acetylhomoserine (thiol)-lyase: Fphi_0333.
- L-Homocysteine => L-Methionine. Betaine + L-Homocysteine <=> N,N-Dimethylglycine + L-Methionine (R02821, EC 2.1.1.5). Catalysed by betaine-homocysteine S-methyltransferase: Fphi_0698.
- L-Homoserine => O-Acetyl-L-homoserine. Acetyl-CoA + L-Homoserine <=> CoA + O-Acetyl-L-homoserine (R01776, EC 2.3.1.31). Catalysed by homoserine O-succinyltransferase/O-acetyltransferase: Fphi_0332.
- O-Acetyl-L-homoserine => L-Homocysteine. O-Acetyl-L-homoserine + Hydrogen sulfide <=> L-Homocysteine + Acetate (R01287, EC 2.5.1.49). Catalysed by O-acetylhomoserine (thiol)-lyase: Fphi_0333.
- O-Acetyl-L-homoserine => L-Homocysteine. O-Acetyl-L-homoserine + Thiosulfate + Thioredoxin + H+ <=> L-Homocysteine + Sulfite + Thioredoxin disulfide + Acetate (R02026). Catalysed by O-acetylhomoserine (thiol)-lyase: Fphi_0333.
- 2-Oxobutanoate <=> (S)-2-Aminobutanoate. (S)-2-Aminobutanoate + 2-Oxoglutarate <=> 2-Oxobutanoate + L-Glutamate (R10991, EC 2.6.1.42). Catalysed by branched-chain amino acid aminotransferase: Fphi_0768.
- (S)-2-Aminobutanoate => gamma-L-Glutamyl-L-2-aminobutyrate. ATP + L-Glutamate + (S)-2-Aminobutanoate <=> ADP + Orthophosphate + gamma-L-Glutamyl-L-2-aminobutyrate (R10993, EC 6.3.2.2). Catalysed by glutamate---cysteine ligase: Fphi_0543.
- gamma-L-Glutamyl-L-2-aminobutyrate => Ophthalmate. ATP + gamma-L-Glutamyl-L-2-aminobutyrate + Glycine <=> ADP + Orthophosphate + Ophthalmate (R10994, EC 6.3.2.3). Catalysed by glutathione synthase: Fphi_1813.
- 3-Sulfino-L-alanine <=> L-Alanine + Sulfur dioxide (R00863, EC 4.1.1.12). Catalysed by aspartate 4-decarboxylase: Fphi_0481.
- 3-Sulfino-L-alanine => 3-Sulfinylpyruvate. 3-Sulfino-L-alanine + 2-Oxoglutarate <=> 3-Sulfinylpyruvate + L-Glutamate (R02619, EC 2.6.1.1). Catalysed by aspartate aminotransferase: Fphi_0015, Fphi_0426, Fphi_0882.
- Mercaptopyruvate => Pyruvate. Mercaptopyruvate + Thioredoxin <=> Hydrogen sulfide + Pyruvate + Thioredoxin disulfide (R03105, EC 2.8.1.2). Catalysed by thiosulfate/3-mercaptopyruvate sulfurtransferase: Fphi_0706.
- L-Cysteine <=> Mercaptopyruvate. L-Cysteine + 2-Oxoglutarate <=> Mercaptopyruvate + Glutamate (R00896, EC 2.6.1.1). Catalysed by aspartate aminotransferase: Fphi_0015, Fphi_0426, Fphi_0882.
- L-Cysteate <=> 3-Sulfopyruvate. L-Cysteate + 2-Oxoglutarate <=> 3-Sulfopyruvate + L-Glutamate (R02433, EC 2.6.1.1). Catalysed by aspartate aminotransferase: Fphi_0015, Fphi_0426, Fphi_0882.
- L-Serine => Dehydroalanine. L-Serine <=> Dehydroalanine + H2O (R00590, EC 4.3.1.17). Catalysed by L-serine dehydratase: Fphi_0126.
- O-Phospho-L-serine <=> 3-Phosphonooxypyruvate. O-Phospho-L-serine + 2-Oxoglutarate <=> 3-Phosphonooxypyruvate + L-Glutamate (R04173, EC 2.6.1.52). Catalysed by phosphoserine aminotransferase: Fphi_1843.
- 3-Phosphonooxypyruvate <=> 3-Phospho-D-glycerate. 3-Phospho-D-glycerate + NAD+ <=> 3-Phosphonooxypyruvate + NADH + H+ (R01513, EC 1.1.1.95). Catalysed by D-3-phosphoglycerate dehydrogenase / 2-oxoglutarate reductase: Fphi_1431.
- O-Phospho-L-serine => L-Cysteine. O-Phospho-L-serine + Hydrogen sulfide <=> L-Cysteine + Orthophosphate (R07274, EC 2.5.1.47). Catalysed by cysteine synthase: Fphi_0599.
- (2R)-3-Sulfolactate <=> 3-Sulfopyruvate. (2R)-3-Sulfolactate + NAD+ <=> 3-Sulfopyruvate + NADH + H+ (R07136, EC 1.1.1.37). Catalysed by malate dehydrogenase: Fphi_1620.

Modules complete in this genome:
- Cysteine biosynthesis, serine => cysteine (M00021)
